# Metabolic pathways - Azoarcus sp. DD4 (part 6 of 9)
KEGG pathway azr01100
Organism: Azoarcus sp. DD4 (Prokaryotes > Bacteria > Betaproteobacteria > Azoarcus)
Genes are placed on KEGG's reference pathway by orthology. The organism may not use every step.

[Dimethylsulfoniopropionate (DMSP) degradation, demethylation pathway, DMSP => methanethiol (module M00990, partly present)]
4. 3-(Methylthio)acryloyl-CoA <=> Methanethiol + Acetaldehyde. Reaction R10936. No gene is listed for this step.

[UDP-QuiNAc biosynthesis, UDP-GlcNAc => UDP-QuiNAc (module M01009, partly present)]
1. UDP-N-acetyl-alpha-D-glucosamine <=> UDP-2-acetamido-4-dehydro-2,6-dideoxyglucose. Reaction R10266. No gene is listed for this step.
2. UDP-2-acetamido-4-dehydro-2,6-dideoxyglucose <=> UDP-2-acetamido-2,6-dideoxy-alpha-D-glucose. UDP-2-acetamido-4-dehydro-2,6-dideoxyglucose + NADPH + H+ <=> UDP-2-acetamido-2,6-dideoxy-alpha-D-glucose + NADP+ (R12556, EC 1.1.1.426). Catalysed by UDP-N-acetyl-alpha-D-quinovosamine dehydrogenase: CJ010_21705. Alternatively: UDP-2-acetamido-4-dehydro-2,6-dideoxyglucose + NADH + H+ <=> UDP-2-acetamido-2,6-dideoxy-alpha-D-glucose + NAD+ (R12760, EC 1.1.1.426). Catalysed by UDP-N-acetyl-alpha-D-quinovosamine dehydrogenase: CJ010_21705.

[UDP-MurNAc biosynthesis, anhMurNAc => UDP-MurNAc (module M00996, partly present)]
1. 1,6-Anhydro-N-acetyl-beta-muramate <=> N-Acetylmuramic acid 6-phosphate. Reaction R12755. No gene is listed for this step.
2. N-Acetylmuramic acid 6-phosphate <=> N-Acetylmuramate. Reaction R11785. No gene is listed for this step.
3. N-Acetylmuramate <=> N-Acetylmuramic acid alpha-1-phosphate. N-Acetylmuramate + ATP <=> N-Acetylmuramic acid alpha-1-phosphate + ADP (R11024, EC 2.7.1.221). Catalysed by N-acetylmuramate 1-kinase: CJ010_18100.
4. N-Acetylmuramic acid alpha-1-phosphate <=> UDP-N-acetylmuramate. N-Acetylmuramic acid alpha-1-phosphate + UTP <=> UDP-N-acetylmuramate + Diphosphate (R11025, EC 2.7.7.99). Catalysed by N-acetyl-alpha-D-muramate 1-phosphate uridylyltransferase: CJ010_18105.

[Further reactions]
3-Oxopropanoate <=> 3-Hydroxypropanoate. 3-Hydroxypropanoate + NADP+ <=> 3-Oxopropanoate + NADPH + H+ (R09289, EC 1.1.1.-). Catalysed by 3-hydroxypropanoate dehydrogenase: CJ010_07355.
3-Hydroxypropionyl-CoA <=> Propenoyl-CoA. 3-Hydroxypropionyl-CoA <=> Propenoyl-CoA + H2O (R03045, EC 4.2.1.17). Catalysed by enoyl-CoA hydratase: CJ010_04850, CJ010_12605; 3-hydroxyacyl-CoA dehydrogenase / enoyl-CoA hydratase / 3-hydroxybutyryl-CoA epimerase: CJ010_03195.
Propenoyl-CoA <=> Propanoyl-CoA. Propanoyl-CoA + NADP+ <=> Propenoyl-CoA + NADPH + H+ (R00919, EC 1.3.1.-). Catalysed by acrylyl-CoA reductase (NADPH): CJ010_19595, CJ010_20285.
3-Oxo-OPC8-CoA <=> OPC6-CoA. OPC6-CoA + Acetyl-CoA <=> CoA + 3-Oxo-OPC8-CoA (R07891, EC 2.3.1.16). Catalysed by acetyl-CoA acyltransferase: CJ010_11565, CJ010_03215.
3-Oxo-OPC6-CoA <=> OPC4-CoA. OPC4-CoA + Acetyl-CoA <=> CoA + 3-Oxo-OPC6-CoA (R07895, EC 2.3.1.16). Catalysed by acetyl-CoA acyltransferase: CJ010_11565, CJ010_03215.
3-Oxo-OPC4-CoA <=> (+)-7-Isojasmonic acid CoA. (+)-7-Isojasmonic acid CoA + Acetyl-CoA <=> CoA + 3-Oxo-OPC4-CoA (R07899, EC 2.3.1.16). Catalysed by acetyl-CoA acyltransferase: CJ010_11565, CJ010_03215.
2-Oxoglutarate + Acetyl-CoA <=> (R)-2-Hydroxybutane-1,2,4-tricarboxylate. Acetyl-CoA + H2O + 2-Oxoglutarate <=> (R)-2-Hydroxybutane-1,2,4-tricarboxylate + CoA (R00271, EC 2.3.3.14). Catalysed by homocitrate synthase NifV: nifV (CJ010_03625).
Acetoacetyl-CoA <=> (R)-3-Hydroxybutanoyl-CoA. (R)-3-Hydroxybutanoyl-CoA + NADP+ <=> Acetoacetyl-CoA + NADPH + H+ (R01977, EC 1.1.1.36). Catalysed by acetoacetyl-CoA reductase: CJ010_06160, CJ010_06165.
(R)-3-Hydroxybutanoyl-CoA <=> Crotonoyl-CoA. (R)-3-Hydroxybutanoyl-CoA <=> Crotonoyl-CoA + H2O (R03027, EC 4.2.1.55). Catalysed by 3-hydroxybutyryl-CoA dehydratase: CJ010_19670.
2-Oxoglutarate <=> L-Glutamate. L-Glutamate + NADP+ + H2O <=> 2-Oxoglutarate + Ammonia + NADPH + H+ (R00248, EC 1.4.1.13). Catalysed by glutamate synthase (NADPH) large chain: CJ010_22305; glutamate synthase (NADPH) small chain: gltD (CJ010_22300).
5'-Methylthioadenosine <=> S-Methyl-5-thio-D-ribose 1-phosphate. 5'-Methylthioadenosine + Orthophosphate <=> Adenine + S-Methyl-5-thio-D-ribose 1-phosphate (R01402, EC 2.4.2.28). Catalysed by purine-nucleoside/S-methyl-5'-thioadenosine phosphorylase / adenosine deaminase: CJ010_06145.
S-Methyl-5-thio-D-ribose 1-phosphate <=> S-Methyl-5-thio-D-ribulose 1-phosphate (R04420, EC 5.3.1.23). Catalysed by methylthioribose-1-phosphate isomerase: mtnA (CJ010_20520).
4-Methylthio-2-oxobutanoic acid <=> L-Methionine. 4-Methylthio-2-oxobutanoic acid + L-Glutamate <=> L-Methionine + 2-Oxoglutarate (R07396, EC 2.6.1.57). Catalysed by aromatic-amino-acid transaminase: CJ010_09915.
Geranylgeranyl diphosphate <=> Prephytoene diphosphate. 2 Geranylgeranyl diphosphate <=> Diphosphate + Prephytoene diphosphate (R02065, EC 2.5.1.32). Catalysed by 15-cis-phytoene synthase: hpnD (CJ010_12385).
Prephytoene diphosphate <=> 15-cis-Phytoene. Prephytoene diphosphate <=> Diphosphate + 15-cis-Phytoene (R04218, EC 2.5.1.32). Catalysed by 15-cis-phytoene synthase: hpnD.
trans-Anhydromevalonate 5-phosphate <=> Isopentenyl phosphate. trans-Anhydromevalonate 5-phosphate <=> Isopentenyl phosphate + CO2 (R12895, EC 4.1.1.126). Catalysed by flavin prenyltransferase: CJ010_24040.
5-Oxopentanoate <=> Glutarate. 5-Oxopentanoate + NAD+ + H2O <=> Glutarate + NADH + H+ (R02401, EC 1.2.1.20). Catalysed by succinate-semialdehyde dehydrogenase / glutarate-semialdehyde dehydrogenase: gabD (CJ010_01430), gabD (CJ010_12565), CJ010_16515, CJ010_16520, gabD (CJ010_16630).
Glutarate <=> Glutaryl-CoA. Glutarate + Succinyl-CoA <=> Glutaryl-CoA + Succinate (R13035, EC 2.8.3.-). Catalysed by glutaryl-CoA transferase: CJ010_12580.
Glutaryl-CoA <=> Crotonoyl-CoA. Glutaryl-CoA + Electron-transferring flavoprotein <=> Crotonoyl-CoA + Reduced electron-transferring flavoprotein + CO2 (R02488, EC 1.3.8.6). Catalysed by glutaryl-CoA dehydrogenase: CJ010_12585, CJ010_12620.
Chorismate <=> Isochorismate (R01717, EC 5.4.4.2). Catalysed by isochorismate synthase: CJ010_17915.
L-2-Aminoadipate 6-semialdehyde <=> L-2-Aminoadipate (R13037). Catalysed by L-aminoadipate-semialdehyde dehydrogenase: CJ010_13505.
2-Phosphoglycolate <=> Glycolate. 2-Phosphoglycolate + H2O <=> Glycolate + Orthophosphate (R01334, EC 3.1.3.18). Catalysed by phosphoglycolate phosphatase: CJ010_09940, CJ010_16770, CJ010_20340.
Glycolate + Oxygen <=> Glyoxylate + Hydrogen peroxide (R00475, EC 1.1.3.15). Catalysed by glycolate dehydrogenase FAD-linked subunit: CJ010_06040; glycolate dehydrogenase FAD-binding subunit: CJ010_06045; glycolate dehydrogenase iron-sulfur subunit: CJ010_06050.
Uridine <=> alpha-D-Ribose 1-phosphate. Uridine + Orthophosphate <=> Uracil + alpha-D-Ribose 1-phosphate (R01876, EC 2.4.2.2). Catalysed by purine/pyrimidine-nucleoside phosphorylase: CJ010_13840.
D-Ribulose 1-phosphate <=> Glycerone phosphate. D-Ribulose 1-phosphate <=> Glycerone phosphate + Glycolaldehyde (R12696, EC 4.1.2.17). Catalysed by L-fuculose-phosphate aldolase: CJ010_20525.
1,4-Dihydroxy-2-naphthoate + all-trans-Polyprenyl diphosphate <=> Demethylmenaquinol. all-trans-Polyprenyl diphosphate + 1,4-Dihydroxy-2-naphthoate <=> Demethylmenaquinol + Diphosphate + CO2 (R10757, EC 2.5.1.74). Catalysed by 1,4-dihydroxy-2-naphthoate polyprenyltransferase: CJ010_21880.
Demethylmenaquinol <=> Menaquinol. Demethylmenaquinol + S-Adenosyl-L-methionine <=> Menaquinol + S-Adenosyl-L-homocysteine (R09736, EC 2.1.1.163). Catalysed by demethylmenaquinone methyltransferase / 2-methoxy-6-polyprenyl-1,4-benzoquinol methylase: CJ010_01105, CJ010_24740.
p-Tolualdehyde <=> Toluate. p-Tolualdehyde + NADP+ + H2O <=> Toluate + NADPH + H+ (R05289, EC 1.2.1.28). Catalysed by benzaldehyde dehydrogenase (NAD): CJ010_15400.
2-Methylbenzaldehyde <=> o-Toluate. 2-Methylbenzaldehyde + NADP+ + H2O <=> o-Toluate + NADPH + H+ (R05663, EC 1.2.1.28). Catalysed by benzaldehyde dehydrogenase (NAD): CJ010_15400.
3-Methylbenzaldehyde <=> m-Methylbenzoate. 3-Methylbenzaldehyde + NADP+ + H2O <=> m-Methylbenzoate + NADPH + H+ (R05664, EC 1.2.1.28). Catalysed by benzaldehyde dehydrogenase (NAD): CJ010_15400.
Coproporphyrin III <=> Fe-coproporphyrin III. Fe-coproporphyrin III + 2 H+ <=> Coproporphyrin III + Fe2+ (R11329, EC 4.99.1.9). Catalysed by protoporphyrin/coproporphyrin ferrochelatase: CJ010_16300.
L-Formylkynurenine <=> L-Kynurenine. L-Formylkynurenine + H2O <=> Formate + L-Kynurenine (R01959, EC 3.5.1.9). Catalysed by arylformamidase: CJ010_12980.
Pyruvate <=> L-Alanine. L-Alanine + 2-Oxoglutarate <=> Pyruvate + L-Glutamate (R00258, EC 2.6.1.2). Catalysed by alanine-synthesizing transaminase: CJ010_13300.
Benzoate <=> (1R,6S)-1,6-Dihydroxycyclohexa-2,4-diene-1-carboxylate. Benzoate + NADH + H+ + Oxygen <=> (1R,6S)-1,6-Dihydroxycyclohexa-2,4-diene-1-carboxylate + NAD+ (R05621, EC 1.14.12.10). Catalysed by benzoate/toluate 1,2-dioxygenase reductase component: CJ010_12775.
Toluate <=> cis-1,2-Dihydroxy-4-methylcyclohexa-3,5-diene-1-carboxylate. Toluate + Oxygen + NADH + H+ <=> cis-1,2-Dihydroxy-4-methylcyclohexa-3,5-diene-1-carboxylate + NAD+ (R05290, EC 1.14.12.-). Catalysed by benzoate/toluate 1,2-dioxygenase reductase component: CJ010_12775.
o-Toluate <=> 1,2-Dihydroxy-6-methylcyclohexa-3,5-dienecarboxylate. o-Toluate + Oxygen + NADH + H+ <=> 1,2-Dihydroxy-6-methylcyclohexa-3,5-dienecarboxylate + NAD+ (R05428, EC 1.14.12.-). Catalysed by benzoate/toluate 1,2-dioxygenase reductase component: CJ010_12775.
m-Methylbenzoate <=> 1,6-Dihydroxy-5-methylcyclohexa-2,4-dienecarboxylate. m-Methylbenzoate + NADH + Oxygen + H+ <=> 1,6-Dihydroxy-5-methylcyclohexa-2,4-dienecarboxylate + NAD+ (R05665, EC 1.14.12.-). Catalysed by benzoate/toluate 1,2-dioxygenase reductase component: CJ010_12775.
Anthraniloyl-CoA <=> 2-Methylquinolin-4-ol. Anthraniloyl-CoA + 2 Malonyl-CoA <=> 2-Methylquinolin-4-ol + 3 CO2 + 3 CoA (R12049, EC 2.3.1.-). Catalysed by acyl carrier protein: CJ010_01650, CJ010_01790, CJ010_09995.
Indoleglycerol phosphate <=> Indole. Indoleglycerol phosphate <=> Indole + D-Glyceraldehyde 3-phosphate (R02340, EC 4.2.1.20). Catalysed by tryptophan synthase alpha chain: CJ010_06340; tryptophan synthase beta chain: trpB.
Nitrogen <=> Ammonia. 16 ATP + Nitrogen + 8 Reduced ferredoxin + 8 H+ + 16 H2O <=> 16 Orthophosphate + 16 ADP + 8 Oxidized ferredoxin + 2 Ammonia + Hydrogen (R05185, EC 1.18.6.1). Catalysed by nitrogenase molybdenum-iron protein alpha chain: nifD (CJ010_03565); nitrogenase iron protein NifH: nifH (CJ010_03560); nitrogenase molybdenum-iron protein beta chain: nifK (CJ010_03570).
Ammonia <=> Hydroxylamine. Ammonia + Oxygen + Ubiquinol <=> Hydroxylamine + H2O + Ubiquinone (R00148, EC 1.14.99.39). Catalysed by methane/ammonia monooxygenase subunit B: CJ010_10960; methane/ammonia monooxygenase subunit C: CJ010_10950.
Acetate <=> Acetyl-CoA. ATP + Acetate + CoA <=> AMP + Diphosphate + Acetyl-CoA (R00235, EC 6.2.1.1). Catalysed by acetyl-CoA synthetase: CJ010_08210, CJ010_10920, acs (CJ010_15125).
L-Gulonate <=> L-Gulono-1,4-lactone. L-Gulono-1,4-lactone + H2O <=> L-Gulonate (R02933, EC 3.1.1.17). Catalysed by gluconolactonase: CJ010_11280.
2-Amino-3-carboxymuconate semialdehyde <=> 2-Aminomuconate semialdehyde. 2-Amino-3-carboxymuconate semialdehyde <=> 2-Aminomuconate semialdehyde + CO2 (R04323, EC 4.1.1.45). Catalysed by aminocarboxymuconate-semialdehyde decarboxylase: CJ010_08250.
2-Aminomuconate semialdehyde <=> 2-Aminomuconate. 2-Aminomuconate semialdehyde + NAD+ + H2O <=> 2-Aminomuconate + H+ + NADH (R03889, EC 1.2.1.32). Catalysed by aminomuconate-semialdehyde/2-hydroxymuconate-6-semialdehyde dehydrogenase: CJ010_12245, CJ010_15225.
CO2 <=> CO. CO + H2O + 2 Oxidized ferredoxin <=> CO2 + 2 Reduced ferredoxin + 2 H+ (R07157, EC 1.2.7.4). Catalysed by anaerobic carbon-monoxide dehydrogenase iron sulfur subunit: CJ010_18315.
5,10-Methylenetetrahydrofolate <=> 5-Methyltetrahydrofolate. 5-Methyltetrahydrofolate + NAD+ <=> 5,10-Methylenetetrahydrofolate + NADH + H+ (R07168, EC 1.5.1.54). Catalysed by methylenetetrahydrofolate reductase (NADH): metF (CJ010_03795).
D-Glyceraldehyde 3-phosphate <=> 3-Phospho-D-glycerate. D-Glyceraldehyde 3-phosphate + NADP+ + H2O <=> 3-Phospho-D-glycerate + NADPH + H+ (R01058, EC 1.2.1.9). Catalysed by glyceraldehyde-3-phosphate dehydrogenase (NADP+): CJ010_11980.
Thiamin monophosphate <=> Thiamine. Thiamin monophosphate + H2O <=> Thiamine + Orthophosphate (R02135, EC 3.1.3.1, 3.1.3.100). Catalysed by alkaline phosphatase: CJ010_24250; ribosome biogenesis GTPase / thiamine phosphate phosphatase: rsgA (CJ010_09335).
2-trans,6-trans-Farnesal <=> Farnesoic acid. 2-trans,6-trans-Farnesal + NAD+ + H2O <=> Farnesoic acid + NADH + H+ (R08146, EC 1.2.1.3). Catalysed by aldehyde dehydrogenase (NAD+): CJ010_01395, CJ010_17830.
3-Ureidopropionate <=> beta-Alanine. 3-Ureidopropionate + H2O <=> beta-Alanine + CO2 + Ammonia (R00905, EC 3.5.1.6). Catalysed by beta-ureidopropionase / N-carbamoyl-L-amino-acid hydrolase: CJ010_02055.
(R)-3-Ureidoisobutyrate <=> (R)-3-Amino-2-methylpropanoate. (R)-3-Ureidoisobutyrate + H2O <=> (R)-3-Amino-2-methylpropanoate + CO2 + Ammonia (R04666, EC 3.5.1.6). Catalysed by beta-ureidopropionase / N-carbamoyl-L-amino-acid hydrolase: CJ010_02055.
Naphthalene <=> cis-1,2-Dihydronaphthalene-1,2-diol. Naphthalene + Oxygen + NADH + H+ <=> cis-1,2-Dihydronaphthalene-1,2-diol + NAD+ (R02968, EC 1.14.12.12). Catalysed by naphthalene 1,2-dioxygenase ferredoxin component: CJ010_15875; naphthalene 1,2-dioxygenase ferredoxin reductase component: CJ010_15890.
L-Threonine <=> 2-Oxobutanoate. L-Threonine <=> 2-Oxobutanoate + Ammonia (R00996, EC 4.3.1.19). Catalysed by threonine dehydratase: ilvA (CJ010_03370).
7,8-Dihydroneopterin 3'-triphosphate <=> 6-Pyruvoyltetrahydropterin. 7,8-Dihydroneopterin 3'-triphosphate <=> 6-Pyruvoyltetrahydropterin + Triphosphate (R04286, EC 4.2.3.12). Catalysed by 6-pyruvoyltetrahydropterin/6-carboxytetrahydropterin synthase: queD.
Ammonia <=> L-Glutamine. ATP + L-Glutamate + Ammonia <=> ADP + Orthophosphate + L-Glutamine (R00253, EC 6.3.1.2). Catalysed by glutamine synthetase: CJ010_07340.
(2R)-3-Sulfolactate <=> 3-Sulfopyruvate. (2R)-3-Sulfolactate + NAD+ <=> 3-Sulfopyruvate + NADH + H+ (R07136, EC 1.1.1.37). Catalysed by malate dehydrogenase: CJ010_09495.
D-Glyceraldehyde <=> D-Glycerate. D-Glyceraldehyde + H2O + Oxidized ferredoxin <=> D-Glycerate + H+ + Reduced ferredoxin (R08571, EC 1.2.7.5). Catalysed by aldehyde:ferredoxin oxidoreductase: CJ010_18310.
Propanoyl-CoA <=> Propenoyl-CoA. Electron-transferring flavoprotein + Propanoyl-CoA <=> Reduced electron-transferring flavoprotein + Propenoyl-CoA (R04432, EC 1.3.8.1). Catalysed by butyryl-CoA dehydrogenase: CJ010_02580.
3-Oxopropanoate <=> Acetyl-CoA. 3-Oxopropanoate + CoA + NAD+ <=> Acetyl-CoA + CO2 + NADH + H+ (R00705, EC 1.2.1.18, 1.2.1.27). Catalysed by malonate-semialdehyde dehydrogenase (acetylating) / methylmalonate-semialdehyde dehydrogenase: mmsA (CJ010_13390).
3-Oxopropanoate <=> Acetyl-CoA. 3-Oxopropanoate + CoA + NADP+ <=> Acetyl-CoA + CO2 + NADPH + H+ (R00706, EC 1.2.1.18). Catalysed by malonate-semialdehyde dehydrogenase (acetylating) / methylmalonate-semialdehyde dehydrogenase: mmsA.
UDP-glucose <=> Amylose. UDP-glucose + Amylose <=> UDP + Amylose (R00292, EC 2.4.1.11). Catalysed by glycogen synthase: CJ010_20070.
Uracil <=> (Z)-3-Ureidoacrylate peracid. Uracil + Reduced FMN + Oxygen <=> (Z)-3-Ureidoacrylate peracid + FMN (R09936, EC 1.14.99.46). Catalysed by flavin reductase: CJ010_12685.
L-Serine <=> Pyruvate. L-Serine <=> Pyruvate + Ammonia (R00220, EC 4.3.1.17, 4.3.1.19). Catalysed by L-serine dehydratase: CJ010_11950; threonine dehydratase: ilvA.
3-Aminopropanal <=> beta-Alanine. 3-Aminopropanal + NAD+ + H2O <=> beta-Alanine + NADH + H+ (R00904, EC 1.2.1.3). Catalysed by aldehyde dehydrogenase (NAD+): CJ010_01395, CJ010_17830.
8-Amino-7-(carboxyamino)nonanoate <=> Dethiobiotin. 8-Amino-7-(carboxyamino)nonanoate + ATP <=> Dethiobiotin + ADP + Orthophosphate (R12934, EC 6.3.3.3). Catalysed by dethiobiotin synthetase: bioD.
CDP-4-dehydro-6-deoxy-D-glucose <=> CDP-4-dehydro-3,6-dideoxy-D-glucose. CDP-4-dehydro-3,6-dideoxy-D-glucose + NAD+ + H2O <=> CDP-4-dehydro-6-deoxy-D-glucose + NADH + H+ (R03391, EC 1.17.1.1). Catalysed by CDP-4-dehydro-6-deoxyglucose reductase, E3: CJ010_02360, CJ010_13825, CJ010_21210.
CDP-4-dehydro-6-deoxy-D-glucose <=> CDP-4-dehydro-3,6-dideoxy-D-glucose. CDP-4-dehydro-3,6-dideoxy-D-glucose + NADP+ + H2O <=> CDP-4-dehydro-6-deoxy-D-glucose + NADPH + H+ (R03392, EC 1.17.1.1). Catalysed by CDP-4-dehydro-6-deoxyglucose reductase, E3: CJ010_02360, CJ010_13825, CJ010_21210.
L-Histidine <=> Hercynine. L-Histidine + 3 S-Adenosyl-L-methionine + H+ <=> Hercynine + 3 S-Adenosyl-L-homocysteine (R01169, EC 2.1.1.44). Catalysed by L-histidine Nalpha-methyltransferase: egtD (CJ010_04380).
1D-myo-Inositol 3-phosphate <=> myo-Inositol. 1D-myo-Inositol 3-phosphate + H2O <=> myo-Inositol + Orthophosphate (R01187, EC 3.1.3.25). Catalysed by myo-inositol-1(or 4)-monophosphatase: CJ010_13120, CJ010_17755.
(S)-Malate <=> Pyruvate + CO2. (S)-Malate + NADP+ <=> Pyruvate + CO2 + NADPH + H+ (R00216, EC 1.1.1.40). Catalysed by malate dehydrogenase (oxaloacetate-decarboxylating)(NADP+): CJ010_05005, CJ010_19770.
1-Acyl-sn-glycerol 3-phosphate <=> Phosphatidate. Phosphatidate + CoA <=> 1-Acyl-sn-glycerol 3-phosphate + Acyl-CoA (R02241, EC 2.3.1.51). Catalysed by 1-acyl-sn-glycerol-3-phosphate acyltransferase: CJ010_04840, CJ010_05185.
2,5-Dioxopentanoate <=> 2-Oxoglutarate. 2,5-Dioxopentanoate + NADP+ + H2O <=> 2-Oxoglutarate + NADPH + H+ (R00264, EC 1.2.1.3). Catalysed by aldehyde dehydrogenase (NAD+): CJ010_01395, CJ010_17830.
Succinate semialdehyde <=> Succinate. Succinate semialdehyde + NAD+ + H2O <=> Succinate + NADH + H+ (R00713, EC 1.2.1.16). Catalysed by succinate-semialdehyde dehydrogenase / glutarate-semialdehyde dehydrogenase: gabD, CJ010_16515, CJ010_16520.
Succinate semialdehyde <=> Succinate. Succinate semialdehyde + NADP+ + H2O <=> Succinate + NADPH + H+ (R00714, EC 1.2.1.16, 1.2.1.79). Catalysed by succinate-semialdehyde dehydrogenase / glutarate-semialdehyde dehydrogenase: gabD, CJ010_16515, CJ010_16520.
Prephenate <=> L-Arogenate. Oxaloacetate + L-Arogenate <=> L-Aspartate + Prephenate (R01731, EC 2.6.1.57). Catalysed by aromatic-amino-acid transaminase: CJ010_09915.
Phthalate <=> cis-4,5-Dihydroxycyclohexa-1(6),2-diene-1,2-dicarboxylate. Phthalate + Oxygen + NADH + H+ <=> cis-4,5-Dihydroxycyclohexa-1(6),2-diene-1,2-dicarboxylate + NAD+ (R03630, EC 1.14.12.7). Catalysed by phthalate 4,5-dioxygenase: CJ010_07345.
L-Arogenate <=> L-Phenylalanine. L-Arogenate <=> L-Phenylalanine + H2O + CO2 (R00691, EC 4.2.1.51). Catalysed by chorismate mutase / prephenate dehydratase: pheA.
UDP-glucuronate <=> UDP-D-xylose. UDP-glucuronate <=> UDP-D-xylose + CO2 (R01384, EC 4.1.1.35). Catalysed by UDP-glucuronate decarboxylase: CJ010_15610.
Methane <=> Methanol. Methane + Hydroquinone + Oxygen <=> Methanol + Quinone + H2O (R09518, EC 1.14.18.3). Catalysed by methane monooxygenase subunit A: CJ010_10955; methane/ammonia monooxygenase subunit B: CJ010_10960; methane/ammonia monooxygenase subunit C: CJ010_10950.
D-Glucose 1-phosphate <=> D-Glucose 6-phosphate (R08639, EC 5.4.2.2). Catalysed by phosphomannomutase / phosphoglucomutase: CJ010_17480.
Thiosulfate <=> Tetrathionate. 2 Thiosulfate + 2 Ferricytochrome c <=> Tetrathionate + 2 Ferrocytochrome c (R00029, EC 1.8.2.2). Catalysed by thiosulfate dehydrogenase: CJ010_16935.
UDP-N-acetyl-alpha-D-glucosamine <=> UDP-N-acetyl-D-mannosamine (R00420, EC 5.1.3.14). Catalysed by UDP-N-acetylglucosamine 2-epimerase (non-hydrolysing): CJ010_20110, CJ010_21780.
Hexadecanoic acid <=> Palmitoyl-CoA. ATP + Hexadecanoic acid + CoA <=> AMP + Palmitoyl-CoA + Diphosphate (R01280, EC 6.2.1.3). Catalysed by long-chain-fatty-acid---CoA ligase: CJ010_06265, CJ010_20990.
Ubiquinone + NADH + H+ => Ubiquinol + NAD+. Ubiquinone + NADH + H+ + 4 H+ <=> Ubiquinol + NAD+ + 4 H+ (R11945, EC 7.1.1.2). Catalysed by NADH-quinone oxidoreductase subunit A: CJ010_08720; NADH-quinone oxidoreductase subunit B: CJ010_08725; NADH-quinone oxidoreductase subunit C: CJ010_08730; NADH-quinone oxidoreductase subunit D: CJ010_08735; NADH-quinone oxidoreductase subunit E: CJ010_08740; NADH-quinone oxidoreductase subunit F: CJ010_08745; NADH-quinone oxidoreductase subunit G: CJ010_08750; NADH-quinone oxidoreductase subunit H: CJ010_08755; NADH-quinone oxidoreductase subunit I: CJ010_08760; NADH-quinone oxidoreductase subunit J: CJ010_08765; NADH-quinone oxidoreductase subunit K: CJ010_08770; NADH-quinone oxidoreductase subunit L: CJ010_08775; NADH-quinone oxidoreductase subunit M: CJ010_08780; NADH-quinone oxidoreductase subunit N: CJ010_08785.
D-Ribose 5-phosphate <=> 5-Phospho-alpha-D-ribose 1-diphosphate. ATP + D-Ribose 5-phosphate <=> AMP + 5-Phospho-alpha-D-ribose 1-diphosphate (R01049, EC 2.7.6.1). Catalysed by ribose-phosphate pyrophosphokinase: CJ010_04675.
Thiosulfate <=> Sulfate. Thiosulfate + 5 H2O + 8 Ferricytochrome c <=> 2 Sulfate + 8 Ferrocytochrome c + 10 H+ (R10151). Catalysed by L-cysteine S-thiosulfotransferase: soxA (CJ010_06875); L-cysteine S-thiosulfotransferase: soxX (CJ010_06880); S-sulfosulfanyl-L-cysteine sulfohydrolase: soxB (CJ010_06885); sulfane dehydrogenase subunit SoxC: soxC (CJ010_06855); sulfur-oxidizing protein SoxY: soxY (CJ010_06865), CJ010_18565; sulfur-oxidizing protein SoxZ: soxZ (CJ010_06870); S-disulfanyl-L-cysteine oxidoreductase SoxD: CJ010_06860.
Anthranilate <=> Catechol. Anthranilate + Oxygen + NADH + H+ <=> Catechol + Ammonia + CO2 + NAD+ (R00823, EC 1.14.12.1). Catalysed by anthranilate 1,2-dioxygenase large subunit: CJ010_02320; anthranilate 1,2-dioxygenase small subunit: CJ010_02325; anthranilate 1,2-dioxygenase ferredoxin component: CJ010_02330.
Anthranilate <=> Catechol. Anthranilate + Oxygen + NADPH + H+ <=> Catechol + Ammonia + CO2 + NADP+ (R00825, EC 1.14.12.1). Catalysed by anthranilate 1,2-dioxygenase large subunit: CJ010_02320; anthranilate 1,2-dioxygenase small subunit: CJ010_02325; anthranilate 1,2-dioxygenase ferredoxin component: CJ010_02330.
Hydrogen sulfide <=> Sulfur. Hydrogen sulfide + 2 Ferricytochrome c <=> Sulfur + 2 Ferrocytochrome c + 2 H+ (R09499, EC 1.8.2.3). Catalysed by sulfide dehydrogenase [flavocytochrome c] flavoprotein chain: CJ010_06845; cytochrome subunit of sulfide dehydrogenase: CJ010_06850.
2-Oxoadipate <=> Glutaryl-CoA. 2-Oxoadipate + CoA + NAD+ <=> Glutaryl-CoA + CO2 + NADH + H+ (R01933, EC 1.2.1.-). Catalysed by dihydrolipoyl dehydrogenase: lpdA; 2-oxoglutarate dehydrogenase E2 component (dihydrolipoamide succinyltransferase): CJ010_09540.
Malonyl-[acyl-carrier protein] + Hexadecanoyl-[acp] <=> 3-Oxostearoyl-[acp]. Hexadecanoyl-[acp] + Malonyl-[acyl-carrier protein] <=> 3-Oxostearoyl-[acp] + Acyl-carrier protein + CO2 (R07762, EC 2.3.1.179, 2.3.1.41). Catalysed by 3-oxoacyl-[acyl-carrier-protein] synthase I: CJ010_01785, CJ010_24395, CJ010_24555; 3-oxoacyl-[acyl-carrier-protein] synthase II: fabF.
3-Oxostearoyl-[acp] <=> (3R)-3-Hydroxyoctadecanoyl-[acyl-carrier protein]. 3-Oxostearoyl-[acp] + NADPH + H+ <=> (3R)-3-Hydroxyoctadecanoyl-[acyl-carrier protein] + NADP+ (R07763, EC 1.1.1.100). Catalysed by 3-oxoacyl-[acyl-carrier protein] reductase: CJ010_02150, fabG, CJ010_22165, CJ010_24570.
(3R)-3-Hydroxyoctadecanoyl-[acyl-carrier protein] <=> (2E)-Octadecenoyl-[acp]. (3R)-3-Hydroxyoctadecanoyl-[acyl-carrier protein] <=> (2E)-Octadecenoyl-[acp] + H2O (R07764, EC 2.3.1.-, 4.2.1.-). Catalysed by 3-hydroxyacyl-[acyl-carrier-protein] dehydratase: fabZ.
(2E)-Octadecenoyl-[acp] <=> Octadecanoyl-[acyl-carrier protein]. (2E)-Octadecenoyl-[acp] + NADH + H+ <=> Octadecanoyl-[acyl-carrier protein] + NAD+ (R07765, EC 1.3.1.9). Catalysed by enoyl-[acyl-carrier protein] reductase I: CJ010_09605, CJ010_13555.
Octanoic acid <=> [Lipoyl-carrier protein E2]-N6-octanoyl-L-lysine. ATP + Octanoic acid + Lipoyl-carrier protein E2 <=> [Lipoyl-carrier protein E2]-N6-octanoyl-L-lysine + AMP + Diphosphate (R12429, EC 6.3.1.20). Catalysed by lipoate---protein ligase: CJ010_24350.
Retinol <=> Retinal. Retinol + NAD+ <=> Retinal + NADH + H+ (R02124, EC 1.1.1.1). Catalysed by S-(hydroxymethyl)glutathione dehydrogenase / alcohol dehydrogenase: CJ010_21935; alcohol dehydrogenase, propanol-preferring: CJ010_00580.
CoA <=> Acyl-carrier protein. CoA + Apo-[acyl-carrier protein] <=> Adenosine 3',5'-bisphosphate + Acyl-carrier protein (R01625, EC 2.7.8.7, 2.7.8.-). Catalysed by holo-[acyl-carrier protein] synthase: CJ010_10175; 4'-phosphopantetheinyl transferase: CJ010_17885.
Acyl-carrier protein <=> Pantetheine 4'-phosphate. Acyl-carrier protein + H2O <=> Pantetheine 4'-phosphate + Apo-[acyl-carrier protein] (R01623, EC 3.1.4.14). Catalysed by acyl carrier protein phosphodiesterase: CJ010_17000.
Acetyl-CoA <=> Malonyl-CoA. Malonyl-CoA <=> Acetyl-CoA + CO2 (R00233, EC 4.1.1.9). Catalysed by malonyl-CoA decarboxylase: CJ010_04000.
Acetoacetyl-CoA <=> Acetoacetate. Succinyl-CoA + Acetoacetate <=> Succinate + Acetoacetyl-CoA (R00410, EC 2.8.3.5). Catalysed by 3-oxoacid CoA-transferase subunit A: CJ010_03015; 3-oxoacid CoA-transferase subunit B: CJ010_03020.
Acetoacetyl-CoA <=> Acetoacetate. ATP + Acetoacetate + CoA <=> AMP + Diphosphate + Acetoacetyl-CoA (R01357, EC 6.2.1.16). Catalysed by acetoacetyl-CoA synthetase: CJ010_11560, CJ010_13645.
Acetoacetyl-CoA <=> (S)-3-Hydroxybutanoyl-CoA. (S)-3-Hydroxybutanoyl-CoA + NADP+ <=> Acetoacetyl-CoA + NADPH + H+ (R01976, EC 1.1.1.157). Catalysed by 3-hydroxybutyryl-CoA dehydrogenase: paaC, CJ010_06240, CJ010_11025, CJ010_14280.
(S)-3-Hydroxybutanoyl-CoA <=> (R)-3-Hydroxybutanoyl-CoA (R03276, EC 5.1.2.3). Catalysed by 3-hydroxyacyl-CoA dehydrogenase / enoyl-CoA hydratase / 3-hydroxybutyryl-CoA epimerase: CJ010_03195.
(R)-3-Hydroxybutanoyl-CoA <=> Poly-beta-hydroxybutyrate. n (R)-3-Hydroxybutanoyl-CoA <=> Poly-beta-hydroxybutyrate + n CoA (R04254, EC 2.3.1.304). Catalysed by poly[(R)-3-hydroxyalkanoate] polymerase subunit PhaC: CJ010_02555, CJ010_06155, CJ010_08470.
(R)-3-((R)-3-Hydroxybutanoyloxy)butanoate <=> (R)-3-Hydroxybutanoate. (R)-3-((R)-3-Hydroxybutanoyloxy)butanoate + H2O <=> 2 (R)-3-Hydroxybutanoate (R00048, EC 3.1.1.22). Catalysed by hydroxybutyrate-dimer hydrolase: CJ010_12290.
3-Oxopropanoate <=> beta-Alanine. L-Alanine + 3-Oxopropanoate <=> Pyruvate + beta-Alanine (R00907, EC 2.6.1.18). Catalysed by beta-alanine--pyruvate transaminase: CJ010_13395.
Propanoyl-CoA <=> Propanoyl phosphate. Propanoyl-CoA + Orthophosphate <=> Propanoyl phosphate + CoA (R00921, EC 2.3.1.8). Catalysed by phosphate acetyltransferase: CJ010_22285.
Propanoyl-CoA <=> 2-Methylacetoacetyl-CoA. Propanoyl-CoA + Acetyl-CoA <=> CoA + 2-Methylacetoacetyl-CoA (R00927, EC 2.3.1.16). Catalysed by acetyl-CoA acyltransferase: CJ010_11565, CJ010_03215.
2,5-Dichloro-4-oxohex-2-enedioate <=> 2,5-Dichloro-carboxymethylenebut-2-en-4-olide. 2,5-Dichloro-carboxymethylenebut-2-en-4-olide + H2O <=> 2,5-Dichloro-4-oxohex-2-enedioate (R06835, EC 3.1.1.45). Catalysed by carboxymethylenebutenolidase: CJ010_02675, CJ010_11285, CJ010_16890.
Fumarate <=> L-Aspartate. L-Aspartate <=> Fumarate + Ammonia (R00490, EC 4.3.1.1). Catalysed by aspartate ammonia-lyase: aspA (CJ010_02910), aspA (CJ010_15570).
L-Glutamate <=> L-Glutamine. L-Glutamine + H2O <=> L-Glutamate + Ammonia (R00256, EC 3.5.1.38, 6.3.5.5). Catalysed by carbamoyl-phosphate synthase large subunit: carB; carbamoyl-phosphate synthase small subunit: CJ010_08630; glutamin-(asparagin-)ase: CJ010_02915.
L-Glutamate <=> D-Glutamate (R00260, EC 5.1.1.3). Catalysed by glutamate racemase: CJ010_17335.
2-Oxoglutarate <=> L-Glutamate. 2 L-Glutamate + NADP+ <=> L-Glutamine + 2-Oxoglutarate + NADPH + H+ (R00114, EC 1.4.1.13). Catalysed by glutamate synthase (NADPH) large chain: CJ010_22305; glutamate synthase (NADPH) small chain: gltD.
L-Glutamate <=> (S)-1-Pyrroline-5-carboxylate. (S)-1-Pyrroline-5-carboxylate + NAD+ + 2 H2O <=> L-Glutamate + NADH + H+ (R00707, EC 1.2.1.88). Catalysed by RHH-type transcriptional regulator, proline utilization regulon repressor / proline dehydrogenase / delta 1-pyrroline-5-carboxylate dehydrogenase: putA.
Glyoxylate <=> 2-Hydroxy-3-oxopropanoate. 2 Glyoxylate <=> 2-Hydroxy-3-oxopropanoate + CO2 (R00013, EC 4.1.1.47). Catalysed by tartronate-semialdehyde synthase: gcl (CJ010_07040).
L-erythro-4-Hydroxyglutamate <=> L-1-Pyrroline-3-hydroxy-5-carboxylate. L-1-Pyrroline-3-hydroxy-5-carboxylate + NAD+ + 2 H2O <=> L-erythro-4-Hydroxyglutamate + NADH + H+ (R04444, EC 1.2.1.88). Catalysed by RHH-type transcriptional regulator, proline utilization regulon repressor / proline dehydrogenase / delta 1-pyrroline-5-carboxylate dehydrogenase: putA.
L-erythro-4-Hydroxyglutamate <=> L-1-Pyrroline-3-hydroxy-5-carboxylate. L-1-Pyrroline-3-hydroxy-5-carboxylate + NADP+ + 2 H2O <=> L-erythro-4-Hydroxyglutamate + NADPH + H+ (R04445, EC 1.2.1.88). Catalysed by RHH-type transcriptional regulator, proline utilization regulon repressor / proline dehydrogenase / delta 1-pyrroline-5-carboxylate dehydrogenase: putA.
L-erythro-4-Hydroxyglutamate <=> L-4-Hydroxyglutamate semialdehyde. L-erythro-4-Hydroxyglutamate + NADH + H+ <=> L-4-Hydroxyglutamate semialdehyde + NAD+ + H2O (R05051, EC 1.2.1.88). Catalysed by RHH-type transcriptional regulator, proline utilization regulon repressor / proline dehydrogenase / delta 1-pyrroline-5-carboxylate dehydrogenase: putA.
(4R)-4-Hydroxy-2-oxoglutarate <=> L-erythro-4-Hydroxyglutamate. D-Aspartate + (4R)-4-Hydroxy-2-oxoglutarate <=> Oxaloacetate + L-erythro-4-Hydroxyglutamate (R05053, EC 2.6.1.21). Catalysed by D-alanine transaminase: CJ010_01200.
